SRR9220187.asm1 (Gibbons-Lab/2021_microbiome_course_data): Nucleotide Salvage Pathway
Organism: an organism or community that the file does not name
96 reactions and 49 genes.
The model file names no subsystems; reactions are grouped by the subsystem or pathway that their identifiers have in BiGG, VMH, KEGG or MetaCyc, so a group may be only a fragment of its pathway.

1. Adenylate kinase, EC 2.7.4.3
   AMP + ATP ⇌ 2 ADP  (cytosol)
   Genes: k141_144_23

2. Adentylate kinase (GTP), EC 2.7.4.10, 2.7.4.4
   AMP + GTP ⇌ ADP + GDP  (cytosol)
   Genes: k141_144_23 or k141_34_28

3. Adenylate cyclase, EC 4.6.1.1
   ATP → CAMP + Diphosphate  (cytosol)
   Genes: k141_47_5

4. 3',5'-cyclic-nucleotide phosphodiesterase, EC 3.1.4.17, 3.1.4.53
   CAMP + H2O → AMP + H+  (cytosol)
   Genes: k141_12_29

5. ADPribose diphosphatase, EC 3.6.1.13
   ADPribose + H2O → AMP + 2 H+ + Alpha-D-Ribose 5-phosphate  (cytosol)
   Genes: k141_135_4

6. Ap4A synthetase, EC 2.7.7
   2 ATP + H+ → P1,P4-Bis(5'-adenosyl) tetraphosphate + Diphosphate  (cytosol)
   Genes: k141_99_15

7. Ap4A hydrolase, EC 3.6.1.41
   P1,P4-Bis(5'-adenosyl) tetraphosphate + H2O → 2 ADP + 2 H+  (cytosol)

8. ATP amine hydrolysis (spontaneous), EC 3.5.4.17, 3.5.4.18
   ATP + H2O + H+ → ITP + Ammonium  (cytosol)
   Genes: none (spontaneous)

9. Adentylate kinase (ITP)
   AMP + ITP ⇌ ADP + IDP  (cytosol)
   Genes: k141_144_23

10. Nucleoside-triphosphatase (ITP), EC 3.6.1.5
   H2O + ITP → H+ + IDP + Phosphate  (cytosol)
   Genes: k141_34_37

11. Nucleoside triphosphate pyrophosphorylase (itp), EC 3.6.1.-, 3.6.1.8, 3.6.1.9
   H2O + ITP → H+ + IMP + Diphosphate  (cytosol)
   Genes: k141_50_12

12. Cytosine deaminase, EC 3.5.4.1
   Cytosine + H2O + H+ → Ammonium + Uracil  (cytosol)
   Genes: k141_5_44

13. Dihydrouracil dehydrogenase (NAD), EC 1.3.1.1
   5,6-dihydrouracil + NAD+ ⇌ H+ + NADH + Uracil  (cytosol)
   Genes: k141_95_6

14. Deoxyuridine phosphorylase, EC 2.4.2.1, 2.4.2.2, 2.4.2.3, 2.4.2.4
   Deoxyuridine + Phosphate ⇌ 2-Deoxy-D-ribose 1-phosphate + Uracil  (cytosol)
   Genes: k141_165_14 or k141_165_15 or k141_165_23

15. Purine-nucleoside phosphorylase (Deoxyadenosine), EC 2.4.2.1
   Deoxyadenosine + Phosphate ⇌ 2-Deoxy-D-ribose 1-phosphate + Adenine  (cytosol)
   Genes: k141_165_14 or k141_165_15

16. Purine-nucleoside phosphorylase (Deoxyguanosine), EC 2.4.2.1, 2.4.2.4
   Deoxyguanosine + Phosphate ⇌ 2-Deoxy-D-ribose 1-phosphate + Guanine  (cytosol)
   Genes: k141_165_14 or k141_165_15

17. Purine-nucleoside phosphorylase (Deoxyinosine), EC 2.4.2.1, 2.4.2.4
   Deoxyinosine + Phosphate ⇌ 2-Deoxy-D-ribose 1-phosphate + Hypoxanthine  (cytosol)
   Genes: k141_165_14 or k141_165_15

18. Thymidine phosphorylase, EC 2.4.2.2, 2.4.2.4
   Phosphate + Thymidine ⇌ 2-Deoxy-D-ribose 1-phosphate + Thymine  (cytosol)
   Genes: k141_165_15 or k141_165_23

19. Hypoxanthine phosphoribosyltransferase (Hypoxanthine), EC 2.4.2.8
   Hypoxanthine + 5-Phospho-alpha-D-ribose 1-diphosphate → IMP + Diphosphate  (cytosol)
   Genes: k141_99_11

20. Purine-nucleoside phosphorylase (Inosine), EC 2.4.2.1, 2.4.2.15
   Inosine + Phosphate ⇌ Hypoxanthine + Alpha-D-Ribose 1-phosphate  (cytosol)
   Genes: k141_165_14 or k141_165_15

21. Purine-nucleoside phosphorylase (Adenosine), EC 2.4.2.1
   Adenosine + Phosphate ⇌ Adenine + Alpha-D-Ribose 1-phosphate  (cytosol)
   Genes: k141_165_14 or k141_165_15

22. Adenine deaminase, EC 3.5.4.2
   Adenine + H2O + H+ → Hypoxanthine + Ammonium  (cytosol)
   Genes: k141_119_11

23. Adenine phosphoribosyltransferase, EC 2.4.2.7, 2.4.2.8
   Adenine + 5-Phospho-alpha-D-ribose 1-diphosphate → AMP + Diphosphate  (cytosol)
   Genes: k141_34_19 or k141_36_25 or k141_95_4 or k141_99_11

24. Purine-nucleoside phosphorylase (Guanosine), EC 2.4.2.1, 2.4.2.15
   Guanosine + Phosphate ⇌ Guanine + Alpha-D-Ribose 1-phosphate  (cytosol)
   Genes: k141_165_14 or k141_165_15

25. Guanine phosphoribosyltransferase, EC 2.4.2.22, 2.4.2.7, 2.4.2.8
   Guanine + 5-Phospho-alpha-D-ribose 1-diphosphate → GMP + Diphosphate  (cytosol)
   Genes: k141_34_19 or k141_36_25 or k141_99_11

26. Guanylate kinase (GMP:ATP), EC 2.7.4.8
   ATP + GMP ⇌ ADP + GDP  (cytosol)
   Genes: k141_154_33 or k141_34_28

27. Purine-nucleoside phosphorylase (Xanthosine), EC 2.4.2.-, 2.4.2.1
   Phosphate + Xanthosine ⇌ Alpha-D-Ribose 1-phosphate + Xanthine  (cytosol)
   Genes: k141_165_14 or k141_165_15

28. Pyrimidine-nucleoside phosphorylase (uracil), EC 2.4.2.2, 2.4.2.3
   Phosphate + Uridine ⇌ Alpha-D-Ribose 1-phosphate + Uracil  (cytosol)
   Genes: k141_165_14 or k141_165_23

29. Uracil phosphoribosyltransferase, EC 2.4.2.9
   5-Phospho-alpha-D-ribose 1-diphosphate + Uracil → Diphosphate + UMP  (cytosol)
   Genes: k141_140_17 or k141_95_13

30. UMP kinase, EC 2.7.4.14, 2.7.4.22, 2.7.4.4
   ATP + UMP ⇌ ADP + UDP  (cytosol)
   Genes: k141_23_72 or k141_25_4 or (k141_23_72 and k141_25_4)

31. Xanthine phosphoribosyltransferase, EC 2.4.2.22, 2.4.2.8
   5-Phospho-alpha-D-ribose 1-diphosphate + Xanthine → Diphosphate + Xanthosine 5'-phosphate  (cytosol)
   Genes: k141_146_25 or k141_99_11

32. Cytidine deaminase, EC 3.5.4.5
   Cytidine + H2O + H+ → Ammonium + Uridine  (cytosol)
   Genes: k141_165_21

33. Uridine kinase  ATPUridine, EC 2.7.1.213, 2.7.1.48
   ATP + Uridine → ADP + H+ + UMP  (cytosol)
   Genes: k141_43_48

34. Uridine kinase (GTP:Uridine), EC 2.7.1.48
   GTP + Uridine → GDP + H+ + UMP  (cytosol)
   Genes: k141_43_48

35. ATP:cytidine 5'-phosphotransferase, EC 2.7.1.213, 2.7.1.48
   ATP + Cytidine → ADP + CMP + H+  (cytosol)
   Genes: k141_43_48

36. Cytidine kinase (GTP), EC 2.7.1.213, 2.7.1.48
   Cytidine + GTP → CMP + GDP + H+  (cytosol)
   Genes: k141_43_48

37. Cytidylate kinase (CMP), EC 2.7.4.14, 2.7.4.25
   ATP + CMP ⇌ ADP + CDP  (cytosol)
   Genes: k141_25_4

38. Nucleoside-diphosphate kinase (ATP:CDP), EC 2.7.4.6
   ATP + CDP ⇌ ADP + CTP  (cytosol)
   Genes: k141_144_23 or k141_30_1 or k141_32_37

39. Nucleoside-triphosphatase (CTP), EC 3.6.1.15, 3.6.1.5
   CTP + H2O → CDP + H+ + Phosphate  (cytosol)
   Genes: k141_34_37 or k141_50_12 or k141_5_47

40. Pyruvate kinase(4), EC 2.7.1.40
   CDP + H+ + Phosphoenolpyruvate → CTP + Pyruvate  (cytosol)
   Genes: k141_30_1

41. Nucleoside triphosphate pyrophosphorylase (ctp), EC 3.6.1.65, 3.6.1.8, 3.6.1.9
   CTP + H2O → CMP + H+ + Diphosphate  (cytosol)
   Genes: k141_12_31

42. Ribonucleoside triphosphate reductase  CTP, EC 1.17.4.2
   CTP + Reduced thioredoxin → DCTP + H2O + Oxidized thioredoxin  (cytosol)
   Genes: k141_118_2 or k141_12_48 or (k141_118_1 and k141_118_2)

43. Nucleoside-diphosphate kinase (ATP:dCDP), EC 2.7.4.6
   ATP + DCDP ⇌ ADP + DCTP  (cytosol)
   Genes: k141_144_23 or k141_32_37

44. Nucleoside triphosphate pyrophosphorylase (dctp), EC 3.6.1.12, 3.6.1.65, 3.6.1.9
   DCTP + H2O → DCMP + H+ + Diphosphate  (cytosol)
   Genes: k141_12_31

45. Cytidylate kinase (dCMP), EC 2.7.4.13, 2.7.4.14, 2.7.4.25
   ATP + DCMP ⇌ ADP + DCDP  (cytosol)
   Genes: k141_25_4

46. Ribonucleoside-triphosphate reductase (CTP) (flavodoxin)
   CTP + Flavodoxin (reduced) - obsolete → DCTP + Flavodoxin (oxidized) - obsolete + H2O  (cytosol)
   Genes: k141_118_2 or (k141_118_1 and k141_118_2)

47. Ribonucleoside-diphosphate reductase (CDP), EC 1.17.4.1
   CDP + Reduced thioredoxin → DCDP + H2O + Oxidized thioredoxin  (cytosol)
   Genes: k141_12_48 or k141_63_4 or k141_77_70 or (k141_12_48 and k141_77_70) or (k141_77_69 and k141_77_70)

48. Ribonucleoside-diphosphate reductase (CDP) (glutaredoxin)
   CDP + Glutaredoxin (reduced) → DCDP + Glutaredoxin (oxidized) + H2O  (cytosol)
   Genes: k141_77_70 or (k141_77_69 and k141_77_70)

49. Deoxyadenosine deaminase, EC 3.5.4.4
   Deoxyadenosine + H2O + H+ → Deoxyinosine + Ammonium  (cytosol)
   Genes: k141_5_44

50. Deoxyadenylate kinase, EC 2.7.4.11, 2.7.4.13, 2.7.4.3
   ATP + DAMP ⇌ ADP + DADP  (cytosol)
   Genes: k141_144_23

51. Nucleoside-diphosphate kinase (ATP:dADP), EC 2.7.4.6
   ATP + DADP ⇌ ADP + DATP  (cytosol)
   Genes: k141_144_23 or k141_32_37

52. DATP amine hydrolysis (spontaneous)
   DATP + H2O + H+ → DITP(4-) + Ammonium  (cytosol)
   Genes: none (spontaneous)

53. Nucleoside-triphosphatase (dITP)
   DITP(4-) + H2O → DIDP; 2'-deoxyinosine-5'-diphosphate(3-) + H+ + Phosphate  (cytosol)
   Genes: k141_50_12

54. Nucleoside triphosphate pyrophosphorylase (ditp), EC 3.6.1.-, 3.6.1.66
   DITP(4-) + H2O → DIMP C10H12N4O7P + H+ + Diphosphate  (cytosol)
   Genes: k141_50_12

55. 5'-nucleotidase (dIMP)
   DIMP C10H12N4O7P + H2O → Deoxyinosine + Phosphate  (cytosol)

56. Deoxycytidine deaminase, EC 3.5.4.5
   Deoxycytidine + H2O + H+ → Deoxyuridine + Ammonium  (cytosol)
   Genes: k141_165_21

57. Deoxyuridine kinase (ATP:Deoxyuridine), EC 2.7.1.145, 2.7.1.21
   ATP + Deoxyuridine → ADP + DUMP + H+  (cytosol)
   Genes: k141_140_23

58. Thymidylate synthase, EC 2.1.1.45
   DUMP + 5,10-Methylenetetrahydrofolate → 7,8-Dihydrofolate + DTMP  (cytosol)
   Genes: k141_180_64

59. DTMP kinase, EC 2.7.4.12, 2.7.4.13, 2.7.4.9
   ATP + DTMP ⇌ ADP + DTDP  (cytosol)
   Genes: k141_66_9

60. Nucleoside-diphosphate kinase (ATP:dTDP), EC 2.7.4.6
   ATP + DTDP ⇌ ADP + DTTP  (cytosol)
   Genes: k141_144_23 or k141_32_37

61. Nucleoside triphosphate pyrophosphorylase (dttp), EC 3.6.1.19, 3.6.1.9
   DTTP + H2O → DTMP + H+ + Diphosphate  (cytosol)
   Genes: k141_43_7

62. Uridylate kinase (dUMP), EC 2.7.4.13, 2.7.4.4, 2.7.4.9
   ATP + DUMP ⇌ ADP + DUDP  (cytosol)
   Genes: k141_23_72 or k141_25_4 or k141_66_9

63. Nucleoside-diphosphate kinase (ATP:dUDP), EC 2.7.4.6
   ATP + DUDP ⇌ ADP + DUTP  (cytosol)
   Genes: k141_144_23 or k141_32_37

64. DUTP diphosphatase, EC 3.6.1.-, 3.6.1.23, 3.6.1.9
   DUTP + H2O → DUMP + H+ + Diphosphate  (cytosol)
   Genes: k141_104_9

65. Deoxyguanylate kinase (dGMP:ATP), EC 2.7.4.12, 2.7.4.13, 2.7.4.8
   ATP + DGMP ⇌ ADP + DGDP  (cytosol)
   Genes: k141_154_33 or k141_34_28

66. Nucleoside-diphosphate kinase (ATP:dGDP), EC 2.7.4.6
   ATP + DGDP ⇌ ADP + DGTP  (cytosol)
   Genes: k141_144_23 or k141_32_37

67. GTP diphosphohydrolase, EC 3.6.1.5
   GTP + 2 H2O → GMP + 2 H+ + 2 Phosphate  (cytosol)
   Genes: k141_119_28

68. GTP amine hydrolysis (spontaneous)
   GTP + H2O + H+ → Ammonium + XTP  (cytosol)
   Genes: none (spontaneous)

69. Nucleoside triphosphate pyrophosphorylase (xtp), EC 3.6.1.-, 3.6.1.66
   H2O + XTP → H+ + Diphosphate + Xanthosine 5'-phosphate  (cytosol)
   Genes: k141_50_12

70. Guanylate cyclase, EC 4.6.1.1, 4.6.1.2
   GTP → 3',5'-Cyclic GMP + Diphosphate  (cytosol)
   Genes: k141_141_1

71. 3',5'-cyclic-nucleotide phosphodiesterase, EC 3.1.4.17, 3.1.4.35
   3',5'-Cyclic GMP + H2O → GMP + H+  (cytosol)
   Genes: k141_12_29

72. Nucleoside-diphosphate kinase (ATP:GDP), EC 2.7.4.6
   ATP + GDP ⇌ ADP + GTP  (cytosol)
   Genes: k141_144_23 or k141_30_1 or k141_32_37

73. Nucleoside-diphosphate kinase (ATP:UDP), EC 2.7.4.6
   ATP + UDP ⇌ ADP + UTP  (cytosol)
   Genes: k141_144_23 or k141_32_37

74. Nucleoside triphosphate pyrophosphorylase (utp), EC 3.6.1.8, 3.6.1.9
   H2O + UTP → H+ + Diphosphate + UMP  (cytosol)
   Genes: k141_43_7

75. Ribonucleoside triphosphate reductase  UTP, EC 1.17.4.2
   Reduced thioredoxin + UTP → DUTP + H2O + Oxidized thioredoxin  (cytosol)
   Genes: k141_118_2 or k141_12_48 or (k141_118_1 and k141_118_2)

76. Ribonucleoside-triphosphate reductase (UTP) (flavodoxin)
   Flavodoxin (reduced) - obsolete + UTP → DUTP + Flavodoxin (oxidized) - obsolete + H2O  (cytosol)
   Genes: k141_118_2 or (k141_118_1 and k141_118_2)

77. Nicotinate-nucleotide adenylyltransferase, EC 2.7.7.1, 2.7.7.18
   ATP + H+ + Nicotinate D-ribonucleotide ⇌ Deamino-NAD+ + Diphosphate  (cytosol)
   Genes: k141_4_29

78. 5'-nucleotidase (AMP), EC 3.1.3.5
   AMP + H2O → Adenosine + Phosphate  (cytosol)
   Genes: k141_5_47

79. Adenosine deaminase, EC 3.5.4.4
   Adenosine + H2O + H+ → Inosine + Ammonium  (cytosol)
   Genes: k141_5_44

80. Inosine hydrolase, EC 3.2.2.1, 3.2.2.2, 3.2.2.8
   H2O + Inosine → Hypoxanthine + D-Ribose  (cytosol)
   Genes: k141_12_4

81. Adenosine kinase, EC 2.7.1.20, 2.7.1.74
   Adenosine + ATP → ADP + AMP + H+  (cytosol)
   Genes: k141_144_23

82. Nucleoside-triphosphatase (GTP), EC 3.6.1.15, 3.6.1.5, 3.6.5.1, 3.6.5.2, 3.6.5.3, 3.6.5.4, 3.6.5.5, 3.6.5.6
   GTP + H2O → GDP + H+ + Phosphate  (cytosol)
   Genes: k141_165_8 or k141_23_61 or k141_34_37 or k141_93_6 or (k141_165_7 and k141_165_8 and k141_50_12)

83. Pyruvate kinase(2), EC 2.7.1.40
   H+ + Phosphoenolpyruvate + UDP → Pyruvate + UTP  (cytosol)
   Genes: k141_30_1

84. Pyruvate kinase(3), EC 2.7.1.40
   GDP + H+ + Phosphoenolpyruvate → GTP + Pyruvate  (cytosol)
   Genes: k141_30_1

85. Ribonucleoside-diphosphate reductase (ADP), EC 1.17.4.1
   ADP + Reduced thioredoxin → DADP + H2O + Oxidized thioredoxin  (cytosol)
   Genes: k141_12_48 or k141_63_4 or k141_77_70 or (k141_12_48 and k141_77_70) or (k141_63_4 and k141_77_69) or (k141_77_69 and k141_77_70)

86. Ribonucleoside-diphosphate reductase (ADP) (glutaredoxin)
   ADP + Glutaredoxin (reduced) → DADP + Glutaredoxin (oxidized) + H2O  (cytosol)
   Genes: k141_77_70 or (k141_77_69 and k141_77_70)

87. Ribonucleoside-diphosphate reductase (GDP), EC 1.17.4.1
   GDP + Reduced thioredoxin → DGDP + H2O + Oxidized thioredoxin  (cytosol)
   Genes: k141_12_48 or k141_63_4 or k141_77_70 or (k141_12_48 and k141_77_70) or (k141_77_69 and k141_77_70)

88. Ribonucleoside-diphosphate reductase (GDP) (glutaredoxin)
   GDP + Glutaredoxin (reduced) → DGDP + Glutaredoxin (oxidized) + H2O  (cytosol)
   Genes: k141_77_70 or (k141_77_69 and k141_77_70)

89. Ribonucleoside-diphosphate reductase (UDP), EC 1.17.4.1
   Reduced thioredoxin + UDP → DUDP + H2O + Oxidized thioredoxin  (cytosol)
   Genes: k141_12_48 or k141_63_4 or k141_77_70 or (k141_12_48 and k141_77_70) or (k141_63_4 and k141_77_69) or (k141_77_69 and k141_77_70)

90. Ribonucleoside-diphosphate reductase (UDP) (glutaredoxin)
   Glutaredoxin (reduced) + UDP → DUDP + Glutaredoxin (oxidized) + H2O  (cytosol)
   Genes: k141_77_70 or (k141_77_69 and k141_77_70)

91. Ribonucleoside triphosphate reductase  ATP, EC 1.17.4.2
   ATP + Reduced thioredoxin → DATP + H2O + Oxidized thioredoxin  (cytosol)
   Genes: k141_118_2 or k141_12_48 or (k141_118_1 and k141_118_2)

92. Ribonucleoside-triphosphate reductase (ATP) (flavodoxin)
   ATP + Flavodoxin (reduced) - obsolete → DATP + Flavodoxin (oxidized) - obsolete + H2O  (cytosol)
   Genes: k141_118_2 or (k141_118_1 and k141_118_2)

93. Ribonucleoside triphosphate reductase  GTP, EC 1.17.4.2
   GTP + Reduced thioredoxin → DGTP + H2O + Oxidized thioredoxin  (cytosol)
   Genes: k141_118_2 or k141_12_48 or (k141_118_1 and k141_118_2)

94. Ribonucleoside-triphosphate reductase (GTP) (flavodoxin)
   Flavodoxin (reduced) - obsolete + GTP → DGTP + Flavodoxin (oxidized) - obsolete + H2O  (cytosol)
   Genes: k141_118_2 or (k141_118_1 and k141_118_2)

95. Thymidine kinase (ATP:thymidine), EC 2.7.1.145, 2.7.1.21
   ATP + Thymidine → ADP + DTMP + H+  (cytosol)
   Genes: k141_140_23

96. Xanthosine hydrolase, EC 3.2.2.1
   H2O + Xanthosine → D-Ribose + Xanthine  (cytosol)
   Genes: k141_12_4